One subsystem of Path2Models BMID000000141406, a genome-scale metabolic model of Wolbachia pipientis wMel: 30 reactions and 51 genes.
The model assigns no subsystems; reactions are grouped by the KEGG pathway of their KEGG reaction, so a group may be only a fragment of its pathway. Arrows are two-way because the pipeline did not curate directions.

1. 5-phosphoribosylamine:diphosphate phospho-alpha-D-ribosyltransferase (glutamate-amidating), EC 2.4.2.14
   H2O + L-glutamine zwitterion + 5-phosphoribosyl diphosphate ⇌ diphosphate(3-) + 5-phosphonato-D-ribosylaminium(1-) + L-glutamate  (intracellular)
   Genes: WD1109 or MetaCyc_FBGN0004901_MONOMER or MetaCyc_FBGN0041194_MONOMER

2. hydrogen-carbonate:L-glutamine amido-ligase (ADP-forming, carbamate-phosphorylating), EC 6.3.5.5
   H2O + 2 ATP + L-glutamine zwitterion + bicarbonate ⇌ 2 H(+) + carbamoyl phosphate(2-) + 2 ADP + L-glutamate + phosphate  (intracellular)
   Genes: WD0684 or WD1295 or MetaCyc_FBGN0003189_MONOMER

3. carbamoyl-phosphate:L-aspartate carbamoyltransferase, EC 2.1.3.2
   H(+) + N-carbamoyl-L-aspartate(2-) + phosphate ⇌ carbamoyl phosphate(2-) + L-aspartate(1-)  (intracellular)
   Genes: WD0895 or MetaCyc_FBGN0003189_MONOMER

4. IMP:L-aspartate ligase (GDP-forming), EC 6.3.4.4
   H(+) + IMP(2-) + L-aspartate(1-) + GTP ⇌ 2 H(+) + GDP(2-) + N(6)-(1,2-dicarboxylatoethyl)-AMP(4-) + phosphate  (intracellular)
   Genes: WD0337 or MetaCyc_FBGN0027493_MONOMER

5. N6-(1,2-dicarboxyethyl)AMP AMP-lyase (fumarate-forming), EC 4.3.2.2
   AMP + fumarate(2-) ⇌ N(6)-(1,2-dicarboxylatoethyl)-AMP(4-)  (intracellular)
   Genes: WD0786 or MetaCyc_FBGN0038467_MONOMER

6. L-Aspartate:2-oxoglutarate aminotransferase, EC 2.6.1.1
   oxaloacetate + L-glutamate ⇌ 2-oxoglutarate + L-aspartate(1-)  (intracellular)
   Genes: WD1029 or MetaCyc_FBGN0001124_MONOMER or MetaCyc_FBGN0001125_MONOMER

7. L-glutamate:NAD+ oxidoreductase (deaminating), EC 1.4.1.2, 1.4.1.3, 1.4.1.4
   H2O + NAD(+) + L-glutamate ⇌ H(+) + NADH(2-) + NH4(+) + 2-oxoglutarate  (intracellular)
   Genes: WD0223 or WD1029

8. L-glutamate:NAD+ oxidoreductase (transaminating), EC 1.4.1.14
   H(+) + NADH(2-) + 2-oxoglutarate + L-glutamine zwitterion ⇌ NAD(+) + 2 L-glutamate  (intracellular)
   Genes: WD0223 or WD1029

9. L-Glutamate:ammonia ligase (ADP-forming), EC 6.3.1.2
   H(+) + L-glutamine zwitterion + ADP + phosphate ⇌ NH4(+) + ATP + L-glutamate  (intracellular)
   Genes: WD1322 or MetaCyc_FBGN0001145_MONOMER or MetaCyc_FBGN0001142_MONOMER or MetaCyc_FBGN0019982_MONOMER

10. (S)-1-pyrroline-5-carboxylate:NAD+ oxidoreductase, EC 1.5.1.-, 1.5.1.12
   2 H2O + (S)-1-pyrroline-5-carboxylate + NAD(+) ⇌ H(+) + NADH(2-) + L-glutamate  (intracellular)
   Genes: WD0103 or MetaCyc_FBGN0053092_MONOMER or MetaCyc_FBGN0036403_MONOMER or MetaCyc_FBGN0037138_MONOMER

11. (S)-1-pyrroline-5-carboxylate:NADP+ oxidoreductase, EC 1.5.1.12
   2 H2O + (S)-1-pyrroline-5-carboxylate + NADP(+) ⇌ H(+) + NADPH + L-glutamate  (intracellular)
   Genes: WD0103

12. L-glutamine:D-fructose-6-phosphate isomerase (deaminating), EC 2.6.1.16
   L-glutamine zwitterion + beta-D-fructofuranose 6-phosphate(2-) ⇌ 2-ammonio-2-deoxy-D-glucopyranose 6-phosphate(1-) + L-glutamate  (intracellular)
   Genes: WD0535 or MetaCyc_FBGN0027341_MONOMER or MetaCyc_FBGN0039580_MONOMER

13. L-Glutamine amidohydrolase, EC 1.4.1.13, 1.4.7.1, 3.5.1.2, 3.5.1.38, 4.3.3.6, 6.3.5.4, 6.3.5.5
   H2O + L-glutamine zwitterion ⇌ NH4(+) + L-glutamate  (intracellular)
   Genes: WD1322 or MetaCyc_FBGN0033765_MONOMER

14. L-Glutamate:NADP+ oxidoreductase (transaminating), EC 1.4.1.13
   H(+) + 2-oxoglutarate + L-glutamine zwitterion + NADPH ⇌ NADP(+) + 2 L-glutamate  (intracellular)
   Genes: WD0223 or WD1029 or MetaCyc_FBGN0001142_MONOMER or MetaCyc_FBGN0036663_MONOMER

15. L-Glutamate:NADP+ oxidoreductase (deaminating), EC 1.4.1.13, 1.4.1.2, 1.4.1.3, 1.4.1.4
   H2O + NADP(+) + L-glutamate ⇌ H(+) + NH4(+) + 2-oxoglutarate + NADPH  (intracellular)
   Genes: WD0223 or WD1029 or MetaCyc_FBGN0001142_MONOMER or MetaCyc_FBGN0001098_MONOMER or MetaCyc_FBGN0039071_MONOMER

16. L-Alanine:2-oxoglutarate aminotransferase, EC 2.6.1.2
   pyruvate + L-glutamate ⇌ 2-oxoglutarate + L-alanine zwitterion  (intracellular)
   Genes: WD1029 or MetaCyc_FBGN0001130_MONOMER or MetaCyc_FBGN0030478_MONOMER

17. 4-aminobutanoate:2-oxoglutarate aminotransferase, EC 2.6.1.19
   4-oxobutanoate + L-glutamate ⇌ 4-aminobutanoate + 2-oxoglutarate  (intracellular)
   Genes: MetaCyc_FBGN0036927_MONOMER

18. L-glutamate 1-carboxy-lyase (4-aminobutanoate-forming), EC 4.1.1.15, 4.1.1.19
   H(+) + L-glutamate ⇌ CO(2) + 4-aminobutanoate  (intracellular)
   Genes: MetaCyc_FBGN0004516_MONOMER or MetaCyc_FBGN0000153_MONOMER

19. 4-aminobutyrate transaminase (pyruvate dependent), EC 2.6.1.-, 2.6.1.96
   4-oxobutanoate + L-alanine zwitterion ⇌ 4-aminobutanoate + pyruvate  (intracellular)
   Genes: MetaCyc_FBGN0036927_MONOMER

20. L-Alanine:glyoxylate aminotransferase, EC 2.6.1.44
   pyruvate + glycine ⇌ L-alanine zwitterion + glyoxylate  (intracellular)
   Genes: MetaCyc_FBGN0014031_MONOMER or MetaCyc_FBGN0036381_MONOMER or MetaCyc_FBGN0037186_MONOMER

21. Carbon-dioxide:ammonia ligase (ADP-forming,carbamate-phosphorylating), EC 6.3.4.16
   3 H(+) + carbamoyl phosphate(2-) + 2 ADP + phosphate ⇌ CO(2) + NH4(+) + H2O + 2 ATP  (intracellular)
   Genes: MetaCyc_FBGN0003189_MONOMER

22. L-Aspartate ammonia-lyase, EC 3.5.1.38, 4.3.1.1
   NH4(+) + fumarate(2-) ⇌ L-aspartate(1-)  (intracellular)

23. L-Citrulline:L-aspartate ligase (AMP-forming), EC 6.3.4.5
   H(+) + diphosphate(3-) + AMP + (N(omega)-L-arginino)succinate(1-) ⇌ L-citrulline zwitterion + ATP + L-aspartate(1-)  (intracellular)
   Genes: MetaCyc_FBGN0026565_MONOMER

24. L-aspartate:ammonia ligase (AMP-forming), EC 6.3.1.1, 6.3.5.4
   H(+) + diphosphate(3-) + AMP + L-asparagine zwitterion ⇌ NH4(+) + ATP + L-aspartate(1-)  (intracellular)
   Genes: MetaCyc_FBGN0024505_MONOMER

25. L-Asparagine amidohydrolase, EC 3.5.1.1, 3.5.1.38, 3.5.5.4
   NH4(+) + L-aspartate(1-) ⇌ L-asparagine zwitterion + H2O  (intracellular)
   Genes: MetaCyc_FBGN0029689_MONOMER or MetaCyc_FBGN0030653_MONOMER or MetaCyc_FBGN0037759_MONOMER or MetaCyc_FBGN0036564_MONOMER or MetaCyc_FBGN0034371_MONOMER

26. L-aspartate:L-glutamine amido-ligase (AMP-forming), EC 6.3.5.4
   H2O + ATP + L-glutamine zwitterion + L-aspartate(1-) ⇌ H(+) + diphosphate(3-) + AMP + L-asparagine zwitterion + L-glutamate  (intracellular)
   Genes: MetaCyc_FBGN0041607_MONOMER or MetaCyc_FBGN0032997_MONOMER

27. D-Aspartate:oxygen oxidoreductase (deaminating), EC 1.4.3.1, 1.4.3.15
   H2O + dioxygen + D-aspartate(1-) ⇌ NH4(+) + hydrogen peroxide + oxaloacetate  (intracellular)
   Genes: MetaCyc_FBGN0033543_MONOMER or MetaCyc_FBGN0031860_MONOMER

28. Succinate-semialdehyde:NADP+ oxidoreductase, EC 1.2.1.16, 1.2.1.79
   2 H(+) + succinate(2-) + NADPH ⇌ 4-oxobutanoate + H2O + NADP(+)  (intracellular)

29. Succinate-semialdehyde:NAD+ oxidoreductase, EC 1.2.1.16, 1.2.1.24
   2 H(+) + NADH(2-) + succinate(2-) ⇌ 4-oxobutanoate + H2O + NAD(+)  (intracellular)
   Genes: MetaCyc_FBGN0039349_MONOMER

30. 2-(Nomega-L-arginino)succinate arginine-lyase (fumarate-forming), EC 4.3.2.1
   L-argininium(1+) + fumarate(2-) ⇌ (N(omega)-L-arginino)succinate(1-)  (intracellular)
   Genes: MetaCyc_FBGN0032076_MONOMER

Subsystem: Alanine, aspartate and glutamate metabolism